Nitrotoluene degradation in Bacteroides sp. CAG:462 & sp. Marseille-P3684 (metagenomic species pangenome msp_0256)
Subsystem of Gut microbiome atlas model msp_0256, a genome-scale metabolic model of Bacteroides sp. CAG:462 & sp. Marseille-P3684 (metagenomic species pangenome msp_0256). It holds 3 reactions.
The model file names no subsystems; reactions are grouped by the subsystem or pathway that their identifiers have in BiGG, VMH, KEGG or MetaCyc, so a group may be only a fragment of its pathway.

- 2 NADPH + 2 H+ + Trinitrotoluene -> H2O + 2 NADP + 4-Hydroxylamino-2,6-dinitrotoluene in the cytosol. rxn07804 (EC 1.-.-.-), no gene assigned.
- 2 NADH + 2 H+ + Trinitrotoluene -> H2O + 2 NAD + 4-Hydroxylamino-2,6-dinitrotoluene in the cytosol. rxn07807 (EC 1.-.-.-), no gene assigned.
- 2 NADH + 2 H+ + Trinitrotoluene <-> H2O + 2 NAD + 2-Hydroxylamino-4,6-dinitrotoluene in the cytosol. rxn07832 (EC 1.-.-.-), no gene assigned.